One subsystem of FP (mendessoares/MMinte), a genome-scale metabolic model of an organism or community that the file does not name: 3 reactions and 5 genes.
The model file names no subsystems; reactions are grouped by the subsystem or pathway that their identifiers have in BiGG, VMH, KEGG or MetaCyc, so a group may be only a fragment of its pathway.

reaction | equation | compartment | EC | gene rule | PMID
Inulin degradation by beta-2->1-fructanase | 29 H2O + inulin => 29 D-Fructose + glc-D | cytosol | - | FAEPRAA2165_02761 | -
Pectin degradation by extracellular endopolygalacturonase and pectinesterase, gut microbiota specific | 390 H2O [extracellular space] + H+ [extracellular space] + pect [extracellular space] => 390 D-Galacturonate [[] + 195 Methanol [extracellular space] | several | - | FAEPRAA2165_02871 and FAEPRAA2165_00933 | -
a-galactosidase (stachyose) | H2O + Stachyose <=> D-Galactose + Raffinose C18H32O16 | cytosol | - | FAEPRAA2165_02256 or FAEPRAA2165_03211 | -

Subsystem: Plant polysaccharide degradation